A KEGG organism pathway
Organism: Mesomycoplasma molare (Prokaryotes > Bacteria > Mycoplasmatota > Mesomycoplasma)
Genes are placed on KEGG's reference pathway by orthology. The organism may not use every step.
Only part of this genome's gene assignments is listed here.

Reactions
- L-Glutamate => L-Glutamyl-tRNA(Glu). tRNA(Glu) + L-Glutamate + ATP <=> L-Glutamyl-tRNA(Glu) + Diphosphate + AMP (R05578, EC 6.1.1.24). Catalysed by nondiscriminating glutamyl-tRNA synthetase: gltX (NX772_00845).
- Adenylyl-[sulfur-carrier protein] => Thiocarboxy-[sulfur-carrier protein]. [Enzyme]-S-sulfanylcysteine + Adenylyl-[sulfur-carrier protein] + Reduced acceptor <=> AMP + Thiocarboxy-[sulfur-carrier protein] + [Enzyme]-cysteine + Acceptor (R07461, EC 2.8.1.4). Catalysed by tRNA uracil 4-sulfurtransferase: thiI (NX772_03920).
- Deamino-NAD+ => NAD+. ATP + Deamino-NAD+ + Ammonia <=> AMP + Diphosphate + NAD+ (R00189, EC 6.3.1.5). Catalysed by NAD+ synthase: nadE (NX772_02740).
- UMP <=> UDP. ATP + UMP <=> ADP + UDP (R00158, EC 2.7.4.22). Catalysed by uridylate kinase: pyrH (NX772_00680).
- Enzyme N6-(dihydrolipoyl)lysine <=> Enzyme N6-(lipoyl)lysine. Enzyme N6-(dihydrolipoyl)lysine + NAD+ <=> Enzyme N6-(lipoyl)lysine + NADH + H+ (R07618, EC 1.8.1.4). Catalysed by dihydrolipoyl dehydrogenase: lpdA (NX772_00915).
- L-Methionine => S-Adenosyl-L-methionine. Orthophosphate + Diphosphate + S-Adenosyl-L-methionine <=> ATP + L-Methionine + H2O (R00177, EC 2.5.1.6). Catalysed by S-adenosylmethionine synthetase: metK (NX772_00355).
- Nicotinate => Nicotinate D-ribonucleotide. Nicotinate D-ribonucleotide + Diphosphate + ADP + Orthophosphate <=> Nicotinate + 5-Phospho-alpha-D-ribose 1-diphosphate + ATP + H2O + H+ (R01724, EC 6.3.4.21). Catalysed by nicotinate phosphoribosyltransferase: NX772_01275.

The pathway described above: Biosynthesis of cofactors - Mesomycoplasma molare
KEGG pathway mmol01240
Class: Pathway map
